Unassigned in Acinetobacter baumannii Naval 81
Subsystem of AGORA2 Acinetobacter baumannii Naval 81, a genome-scale metabolic model of Acinetobacter baumannii Naval 81, version 2.01. It holds 5 reactions and 5 genes.

1. Propanoate:CoA ligase (AMP-forming) irreversible
   ATP + H+ + Propionate -> Propinol adenylate + Diphosphate  (cytosol)
   Genes: ACINNAV81_RS17410

2. Propinol Adenylate:Coa Ligase (AMP-Forming) Ec:6.2.1.17 Ec:6.2.1.1
   Propinol adenylate + CoA <-> AMP + H+ + Propanoyl-CoA  (cytosol)
   Genes: ACINNAV81_RS17410

3. ATP:(R)-Glycerate 3-Phosphotransferase Ec:2.7.1.31
   ATP + D-glycerate -> 3-Phospho-D-glycerate + ADP + H+  (cytosol)
   Genes: ACINNAV81_RS22500 or ACINNAV81_RS14045

4. Isocitrate:NADP+ Oxidoreductase (Decarboxylating) Ec:1.1.1.42
   Isocitrate + NADP+ <-> oxalatosuccinate(3-) + H+ + NADPH  (cytosol)
   Genes: ACINNAV81_RS13120 or ACINNAV81_RS13425

5. Oxalosuccinate:NADP+ Oxidoreductase (Decarboxylating) Ec:1.1.1.42
   oxalatosuccinate(3-) + H+ -> 2-Oxoglutarate + CO2  (cytosol)
   Genes: ACINNAV81_RS13120 or ACINNAV81_RS13425